Model Exported from COBRA Toolbox (ZenglerLab/Thauera), a genome-scale metabolic model of an organism or community that the file does not name: subsystems with one or two reactions

Propanoate Metabolism
1. Acetyl-CoA synthase (propionate), EC 6.2.1.17
   ATP + Propionate (n-C3:0) + CoA => Propanoyl-CoA + Diphosphate + AMP  (unknownCompartment1)
   Genes: TMZ1T_RS06940 or TMZ1T_RS12655 or TMZ1T_RS16770
2. Methylisocitrate lyase, EC 4.1.3.30
   Methylisocitrate <=> Succinate + Pyruvate  (unknownCompartment1)

Synthesis and degradation of Ketones Bodies
1. 3-HYDROXYBUTYRATE-DEHYDROGENASE-RXN, EC 1.1.1.30
   NAD+ + (R)-3-Hydroxybutanoate <=> H+ + Acetoacetate + NADH  (unknownCompartment1)
2. Hydroxymethylglutaryl-CoA lyase, EC 4.1.3.4
   Hydroxymethylglutaryl CoA => Acetyl-CoA + Acetoacetate  (unknownCompartment1)
   Genes: TMZ1T_RS03665

Glycolate metabolism
1. Glycolate oxidase, EC 1.1.3.15
   Glycolate + O2 => Glyoxylate + Hydrogen peroxide  (unknownCompartment1)

Phenylacetyl-CoA pathway
1. 3-hydroxyadipyl-CoA dehydrogenase
   (3S)-3-Hydroxyadipyl-CoA => 3-Oxoadipyl-CoA + Hydrogen  (unknownCompartment1)
   Genes: TMZ1T_RS03935 or TMZ1T_RS03945

Ribose Metabolism
1. Phosphopentomutase, EC 5.4.2, 5.4.2.2, 5.4.2.7
   Alpha-D-Ribose 1-phosphate <=> Alpha-D-Ribose 5-phosphate  (unknownCompartment1)
   Genes: TMZ1T_RS05900

Pantothenate and CoA Biosynthesis
1. Phosphopantothenate-cysteine ligase, EC 6.3.2.5
   CTP + L-Cysteine + D-4'-Phosphopantothenate => H+ + Phosphate + CDP + N-((R)-4-Phosphopantothenoyl)-L-cysteine  (unknownCompartment1)

Inositol Metabolism
1. Methylmalonate-semialdehyde dehydrogenase (malonic semialdehyde), EC 1.2.1, 1.2.1.18, 1.2.1.27
   NAD+ + Malonate semialdehyde + CoA => Acetyl-CoA + NADH + CO2  (unknownCompartment1)

Tryptophan metabolism
1. Indole 3 pyruvate decarboxylase, EC 4.1.1.43, 4.1.1.74
   H+ + Indolepyruvate <=> CO2 + Indole 3 acetaldehyde  (unknownCompartment1)
   Genes: TMZ1T_RS00460